# Protein kinase C iota type (gene PRKCI, UniProt P41743, HMDBP01436, locus 3q26.3); also called Atypical protein kinase C-lambda/iota, PRKC-lambda/iota, aPKC-lambda/iota, nPKC-iota (part 2 of 2)

Organism: Homo sapiens

## Associated metabolites
DG(22:0/22:0/0:0); DG(22:0/22:1(13Z)/0:0); DG(22:0/22:2(13Z,16Z)/0:0); DG(22:0/22:4(7Z,10Z,13Z,16Z)/0:0); DG(22:0/22:5(4Z,7Z,10Z,13Z,16Z)/0:0); DG(22:0/22:5(7Z,10Z,13Z,16Z,19Z)/0:0); DG(22:0/22:6(4Z,7Z,10Z,13Z,16Z,19Z)/0:0); DG(22:0/24:0/0:0); DG(22:0/24:1(15Z)/0:0); DG(22:1(13Z)/14:0/0:0); DG(22:1(13Z)/14:1(9Z)/0:0); DG(22:1(13Z)/15:0/0:0); DG(22:1(13Z)/16:0/0:0); DG(22:1(13Z)/16:1(9Z)/0:0); DG(22:1(13Z)/18:0/0:0); DG(22:1(13Z)/18:1(11Z)/0:0); DG(22:1(13Z)/18:1(9Z)/0:0); DG(22:1(13Z)/18:2(9Z,12Z)/0:0); DG(22:1(13Z)/18:3(6Z,9Z,12Z)/0:0); DG(22:1(13Z)/18:3(9Z,12Z,15Z)/0:0); DG(22:1(13Z)/18:4(6Z,9Z,12Z,15Z)/0:0); DG(22:1(13Z)/20:0/0:0); DG(22:1(13Z)/20:1(11Z)/0:0); DG(22:1(13Z)/20:2(11Z,14Z)/0:0); DG(22:1(13Z)/20:3(5Z,8Z,11Z)/0:0); DG(22:1(13Z)/20:3(8Z,11Z,14Z)/0:0); DG(22:1(13Z)/20:4(5Z,8Z,11Z,14Z)/0:0); DG(22:1(13Z)/20:4(8Z,11Z,14Z,17Z)/0:0); DG(22:1(13Z)/20:5(5Z,8Z,11Z,14Z,17Z)/0:0); DG(22:1(13Z)/22:0/0:0); DG(22:1(13Z)/22:1(13Z)/0:0); DG(22:1(13Z)/22:2(13Z,16Z)/0:0); DG(22:1(13Z)/22:4(7Z,10Z,13Z,16Z)/0:0); DG(22:1(13Z)/22:5(4Z,7Z,10Z,13Z,16Z)/0:0); DG(22:1(13Z)/22:5(7Z,10Z,13Z,16Z,19Z)/0:0); DG(22:1(13Z)/22:6(4Z,7Z,10Z,13Z,16Z,19Z)/0:0); DG(22:1(13Z)/24:0/0:0); DG(22:1(13Z)/24:1(15Z)/0:0); DG(22:2(13Z,16Z)/14:0/0:0); DG(22:2(13Z,16Z)/14:1(9Z)/0:0); DG(22:2(13Z,16Z)/15:0/0:0); DG(22:2(13Z,16Z)/16:0/0:0); DG(22:2(13Z,16Z)/16:1(9Z)/0:0); DG(22:2(13Z,16Z)/18:0/0:0); DG(22:2(13Z,16Z)/18:1(11Z)/0:0); DG(22:2(13Z,16Z)/18:1(9Z)/0:0); DG(22:2(13Z,16Z)/18:2(9Z,12Z)/0:0); DG(22:2(13Z,16Z)/18:3(6Z,9Z,12Z)/0:0); DG(22:2(13Z,16Z)/18:3(9Z,12Z,15Z)/0:0); DG(22:2(13Z,16Z)/18:4(6Z,9Z,12Z,15Z)/0:0); DG(22:2(13Z,16Z)/20:0/0:0); DG(22:2(13Z,16Z)/20:1(11Z)/0:0); DG(22:2(13Z,16Z)/20:2(11Z,14Z)/0:0); DG(22:2(13Z,16Z)/20:3(5Z,8Z,11Z)/0:0); DG(22:2(13Z,16Z)/20:3(8Z,11Z,14Z)/0:0); DG(22:2(13Z,16Z)/20:4(5Z,8Z,11Z,14Z)/0:0); DG(22:2(13Z,16Z)/20:4(8Z,11Z,14Z,17Z)/0:0); DG(22:2(13Z,16Z)/20:5(5Z,8Z,11Z,14Z,17Z)/0:0); DG(22:2(13Z,16Z)/22:0/0:0); DG(22:2(13Z,16Z)/22:1(13Z)/0:0); DG(22:2(13Z,16Z)/22:2(13Z,16Z)/0:0); DG(22:2(13Z,16Z)/22:4(7Z,10Z,13Z,16Z)/0:0); DG(22:2(13Z,16Z)/22:5(4Z,7Z,10Z,13Z,16Z)/0:0); DG(22:2(13Z,16Z)/22:5(7Z,10Z,13Z,16Z,19Z)/0:0); DG(22:2(13Z,16Z)/22:6(4Z,7Z,10Z,13Z,16Z,19Z)/0:0); DG(22:2(13Z,16Z)/24:0/0:0); DG(22:2(13Z,16Z)/24:1(15Z)/0:0); DG(22:4(7Z,10Z,13Z,16Z)/14:0/0:0); DG(22:4(7Z,10Z,13Z,16Z)/14:1(9Z)/0:0); DG(22:4(7Z,10Z,13Z,16Z)/15:0/0:0); DG(22:4(7Z,10Z,13Z,16Z)/16:0/0:0); DG(22:4(7Z,10Z,13Z,16Z)/16:1(9Z)/0:0); DG(22:4(7Z,10Z,13Z,16Z)/18:0/0:0); DG(22:4(7Z,10Z,13Z,16Z)/18:1(11Z)/0:0); DG(22:4(7Z,10Z,13Z,16Z)/18:1(9Z)/0:0); DG(22:4(7Z,10Z,13Z,16Z)/18:2(9Z,12Z)/0:0); DG(22:4(7Z,10Z,13Z,16Z)/18:3(6Z,9Z,12Z)/0:0); DG(22:4(7Z,10Z,13Z,16Z)/18:3(9Z,12Z,15Z)/0:0); DG(22:4(7Z,10Z,13Z,16Z)/18:4(6Z,9Z,12Z,15Z)/0:0); DG(22:4(7Z,10Z,13Z,16Z)/20:0/0:0); DG(22:4(7Z,10Z,13Z,16Z)/20:1(11Z)/0:0); DG(22:4(7Z,10Z,13Z,16Z)/20:2(11Z,14Z)/0:0); DG(22:4(7Z,10Z,13Z,16Z)/20:3(5Z,8Z,11Z)/0:0); DG(22:4(7Z,10Z,13Z,16Z)/20:3(8Z,11Z,14Z)/0:0); DG(22:4(7Z,10Z,13Z,16Z)/20:4(5Z,8Z,11Z,14Z)/0:0); DG(22:4(7Z,10Z,13Z,16Z)/20:4(8Z,11Z,14Z,17Z)/0:0); DG(22:4(7Z,10Z,13Z,16Z)/20:5(5Z,8Z,11Z,14Z,17Z)/0:0); DG(22:4(7Z,10Z,13Z,16Z)/22:0/0:0); DG(22:4(7Z,10Z,13Z,16Z)/22:1(13Z)/0:0); DG(22:4(7Z,10Z,13Z,16Z)/22:2(13Z,16Z)/0:0); DG(22:4(7Z,10Z,13Z,16Z)/22:4(7Z,10Z,13Z,16Z)/0:0); DG(22:4(7Z,10Z,13Z,16Z)/22:5(4Z,7Z,10Z,13Z,16Z)/0:0); DG(22:4(7Z,10Z,13Z,16Z)/22:5(7Z,10Z,13Z,16Z,19Z)/0:0); DG(22:4(7Z,10Z,13Z,16Z)/22:6(4Z,7Z,10Z,13Z,16Z,19Z)/0:0); DG(22:4(7Z,10Z,13Z,16Z)/24:0/0:0); DG(22:4(7Z,10Z,13Z,16Z)/24:1(15Z)/0:0); DG(22:5(4Z,7Z,10Z,13Z,16Z)/14:0/0:0); DG(22:5(4Z,7Z,10Z,13Z,16Z)/14:1(9Z)/0:0); DG(22:5(4Z,7Z,10Z,13Z,16Z)/15:0/0:0); DG(22:5(4Z,7Z,10Z,13Z,16Z)/16:0/0:0); DG(22:5(4Z,7Z,10Z,13Z,16Z)/16:1(9Z)/0:0); DG(22:5(4Z,7Z,10Z,13Z,16Z)/18:0/0:0); DG(22:5(4Z,7Z,10Z,13Z,16Z)/18:1(11Z)/0:0); DG(22:5(4Z,7Z,10Z,13Z,16Z)/18:1(9Z)/0:0); DG(22:5(4Z,7Z,10Z,13Z,16Z)/18:2(9Z,12Z)/0:0); DG(22:5(4Z,7Z,10Z,13Z,16Z)/18:3(6Z,9Z,12Z)/0:0); DG(22:5(4Z,7Z,10Z,13Z,16Z)/18:3(9Z,12Z,15Z)/0:0); DG(22:5(4Z,7Z,10Z,13Z,16Z)/18:4(6Z,9Z,12Z,15Z)/0:0); DG(22:5(4Z,7Z,10Z,13Z,16Z)/20:0/0:0); DG(22:5(4Z,7Z,10Z,13Z,16Z)/20:1(11Z)/0:0); DG(22:5(4Z,7Z,10Z,13Z,16Z)/20:2(11Z,14Z)/0:0); DG(22:5(4Z,7Z,10Z,13Z,16Z)/20:3(5Z,8Z,11Z)/0:0); DG(22:5(4Z,7Z,10Z,13Z,16Z)/20:3(8Z,11Z,14Z)/0:0); DG(22:5(4Z,7Z,10Z,13Z,16Z)/20:4(5Z,8Z,11Z,14Z)/0:0); DG(22:5(4Z,7Z,10Z,13Z,16Z)/20:4(8Z,11Z,14Z,17Z)/0:0); DG(22:5(4Z,7Z,10Z,13Z,16Z)/20:5(5Z,8Z,11Z,14Z,17Z)/0:0); DG(22:5(4Z,7Z,10Z,13Z,16Z)/22:0/0:0); DG(22:5(4Z,7Z,10Z,13Z,16Z)/22:1(13Z)/0:0); DG(22:5(4Z,7Z,10Z,13Z,16Z)/22:2(13Z,16Z)/0:0); DG(22:5(4Z,7Z,10Z,13Z,16Z)/22:4(7Z,10Z,13Z,16Z)/0:0); DG(22:5(4Z,7Z,10Z,13Z,16Z)/22:5(4Z,7Z,10Z,13Z,16Z)/0:0); DG(22:5(4Z,7Z,10Z,13Z,16Z)/22:5(7Z,10Z,13Z,16Z,19Z)/0:0); DG(22:5(4Z,7Z,10Z,13Z,16Z)/22:6(4Z,7Z,10Z,13Z,16Z,19Z)/0:0); DG(22:5(4Z,7Z,10Z,13Z,16Z)/24:0/0:0); DG(22:5(4Z,7Z,10Z,13Z,16Z)/24:1(15Z)/0:0); DG(22:5(7Z,10Z,13Z,16Z,19Z)/14:0/0:0); DG(22:5(7Z,10Z,13Z,16Z,19Z)/14:1(9Z)/0:0); DG(22:5(7Z,10Z,13Z,16Z,19Z)/15:0/0:0); DG(22:5(7Z,10Z,13Z,16Z,19Z)/16:0/0:0); DG(22:5(7Z,10Z,13Z,16Z,19Z)/16:1(9Z)/0:0); DG(22:5(7Z,10Z,13Z,16Z,19Z)/18:0/0:0); DG(22:5(7Z,10Z,13Z,16Z,19Z)/18:1(11Z)/0:0); DG(22:5(7Z,10Z,13Z,16Z,19Z)/18:1(9Z)/0:0); DG(22:5(7Z,10Z,13Z,16Z,19Z)/18:2(9Z,12Z)/0:0); DG(22:5(7Z,10Z,13Z,16Z,19Z)/18:3(6Z,9Z,12Z)/0:0); DG(22:5(7Z,10Z,13Z,16Z,19Z)/18:3(9Z,12Z,15Z)/0:0); DG(22:5(7Z,10Z,13Z,16Z,19Z)/18:4(6Z,9Z,12Z,15Z)/0:0); DG(22:5(7Z,10Z,13Z,16Z,19Z)/20:0/0:0); DG(22:5(7Z,10Z,13Z,16Z,19Z)/20:1(11Z)/0:0); DG(22:5(7Z,10Z,13Z,16Z,19Z)/20:2(11Z,14Z)/0:0); DG(22:5(7Z,10Z,13Z,16Z,19Z)/20:3(5Z,8Z,11Z)/0:0); DG(22:5(7Z,10Z,13Z,16Z,19Z)/20:3(8Z,11Z,14Z)/0:0); DG(22:5(7Z,10Z,13Z,16Z,19Z)/20:4(5Z,8Z,11Z,14Z)/0:0); DG(22:5(7Z,10Z,13Z,16Z,19Z)/20:4(8Z,11Z,14Z,17Z)/0:0); DG(22:5(7Z,10Z,13Z,16Z,19Z)/20:5(5Z,8Z,11Z,14Z,17Z)/0:0); DG(22:5(7Z,10Z,13Z,16Z,19Z)/22:0/0:0); DG(22:5(7Z,10Z,13Z,16Z,19Z)/22:1(13Z)/0:0); DG(22:5(7Z,10Z,13Z,16Z,19Z)/22:2(13Z,16Z)/0:0); DG(22:5(7Z,10Z,13Z,16Z,19Z)/22:4(7Z,10Z,13Z,16Z)/0:0); DG(22:5(7Z,10Z,13Z,16Z,19Z)/22:5(4Z,7Z,10Z,13Z,16Z)/0:0); DG(22:5(7Z,10Z,13Z,16Z,19Z)/22:5(7Z,10Z,13Z,16Z,19Z)/0:0); DG(22:5(7Z,10Z,13Z,16Z,19Z)/22:6(4Z,7Z,10Z,13Z,16Z,19Z)/0:0); DG(22:5(7Z,10Z,13Z,16Z,19Z)/24:0/0:0); DG(22:5(7Z,10Z,13Z,16Z,19Z)/24:1(15Z)/0:0); DG(22:6(4Z,7Z,10Z,13Z,16Z,19Z)/14:0/0:0); DG(22:6(4Z,7Z,10Z,13Z,16Z,19Z)/14:1(9Z)/0:0); DG(22:6(4Z,7Z,10Z,13Z,16Z,19Z)/15:0/0:0); DG(22:6(4Z,7Z,10Z,13Z,16Z,19Z)/16:0/0:0); DG(22:6(4Z,7Z,10Z,13Z,16Z,19Z)/16:1(9Z)/0:0); DG(22:6(4Z,7Z,10Z,13Z,16Z,19Z)/18:0/0:0); DG(22:6(4Z,7Z,10Z,13Z,16Z,19Z)/18:1(11Z)/0:0); DG(22:6(4Z,7Z,10Z,13Z,16Z,19Z)/18:1(9Z)/0:0); DG(22:6(4Z,7Z,10Z,13Z,16Z,19Z)/18:2(9Z,12Z)/0:0); DG(22:6(4Z,7Z,10Z,13Z,16Z,19Z)/18:3(6Z,9Z,12Z)/0:0); DG(22:6(4Z,7Z,10Z,13Z,16Z,19Z)/18:3(9Z,12Z,15Z)/0:0); DG(22:6(4Z,7Z,10Z,13Z,16Z,19Z)/18:4(6Z,9Z,12Z,15Z)/0:0); DG(22:6(4Z,7Z,10Z,13Z,16Z,19Z)/20:0/0:0); DG(22:6(4Z,7Z,10Z,13Z,16Z,19Z)/20:1(11Z)/0:0); DG(22:6(4Z,7Z,10Z,13Z,16Z,19Z)/20:2(11Z,14Z)/0:0); DG(22:6(4Z,7Z,10Z,13Z,16Z,19Z)/20:3(5Z,8Z,11Z)/0:0); DG(22:6(4Z,7Z,10Z,13Z,16Z,19Z)/20:3(8Z,11Z,14Z)/0:0); DG(22:6(4Z,7Z,10Z,13Z,16Z,19Z)/20:4(5Z,8Z,11Z,14Z)/0:0); DG(22:6(4Z,7Z,10Z,13Z,16Z,19Z)/20:4(8Z,11Z,14Z,17Z)/0:0); DG(22:6(4Z,7Z,10Z,13Z,16Z,19Z)/20:5(5Z,8Z,11Z,14Z,17Z)/0:0); DG(22:6(4Z,7Z,10Z,13Z,16Z,19Z)/22:0/0:0); DG(22:6(4Z,7Z,10Z,13Z,16Z,19Z)/22:1(13Z)/0:0); DG(22:6(4Z,7Z,10Z,13Z,16Z,19Z)/22:2(13Z,16Z)/0:0); DG(22:6(4Z,7Z,10Z,13Z,16Z,19Z)/22:4(7Z,10Z,13Z,16Z)/0:0); DG(22:6(4Z,7Z,10Z,13Z,16Z,19Z)/22:5(4Z,7Z,10Z,13Z,16Z)/0:0); DG(22:6(4Z,7Z,10Z,13Z,16Z,19Z)/22:5(7Z,10Z,13Z,16Z,19Z)/0:0); DG(22:6(4Z,7Z,10Z,13Z,16Z,19Z)/22:6(4Z,7Z,10Z,13Z,16Z,19Z)/0:0); DG(22:6(4Z,7Z,10Z,13Z,16Z,19Z)/24:0/0:0); DG(22:6(4Z,7Z,10Z,13Z,16Z,19Z)/24:1(15Z)/0:0); DG(24:0/14:0/0:0); DG(24:0/14:1(9Z)/0:0); DG(24:0/15:0/0:0); DG(24:0/16:0/0:0); DG(24:0/16:1(9Z)/0:0); DG(24:0/18:0/0:0); DG(24:0/18:1(11Z)/0:0); DG(24:0/18:1(9Z)/0:0); DG(24:0/18:2(9Z,12Z)/0:0); DG(24:0/18:3(6Z,9Z,12Z)/0:0); DG(24:0/18:3(9Z,12Z,15Z)/0:0); DG(24:0/18:4(6Z,9Z,12Z,15Z)/0:0); DG(24:0/20:0/0:0); DG(24:0/20:1(11Z)/0:0); DG(24:0/20:2(11Z,14Z)/0:0); DG(24:0/20:3(5Z,8Z,11Z)/0:0); DG(24:0/20:3(8Z,11Z,14Z)/0:0); DG(24:0/20:4(5Z,8Z,11Z,14Z)/0:0); DG(24:0/20:4(8Z,11Z,14Z,17Z)/0:0); DG(24:0/20:5(5Z,8Z,11Z,14Z,17Z)/0:0); DG(24:0/22:0/0:0); DG(24:0/22:1(13Z)/0:0); DG(24:0/22:2(13Z,16Z)/0:0); DG(24:0/22:4(7Z,10Z,13Z,16Z)/0:0); DG(24:0/22:5(4Z,7Z,10Z,13Z,16Z)/0:0); DG(24:0/22:5(7Z,10Z,13Z,16Z,19Z)/0:0); DG(24:0/22:6(4Z,7Z,10Z,13Z,16Z,19Z)/0:0); DG(24:0/24:0/0:0); DG(24:0/24:1(15Z)/0:0); DG(24:1(15Z)/14:0/0:0); DG(24:1(15Z)/14:1(9Z)/0:0); DG(24:1(15Z)/15:0/0:0); DG(24:1(15Z)/16:0/0:0); DG(24:1(15Z)/16:1(9Z)/0:0); DG(24:1(15Z)/18:0/0:0); DG(24:1(15Z)/18:1(11Z)/0:0); DG(24:1(15Z)/18:1(9Z)/0:0); DG(24:1(15Z)/18:2(9Z,12Z)/0:0); DG(24:1(15Z)/18:3(6Z,9Z,12Z)/0:0); DG(24:1(15Z)/18:3(9Z,12Z,15Z)/0:0); DG(24:1(15Z)/18:4(6Z,9Z,12Z,15Z)/0:0); DG(24:1(15Z)/20:0/0:0); DG(24:1(15Z)/20:1(11Z)/0:0); DG(24:1(15Z)/20:2(11Z,14Z)/0:0); DG(24:1(15Z)/20:3(5Z,8Z,11Z)/0:0); DG(24:1(15Z)/20:3(8Z,11Z,14Z)/0:0); DG(24:1(15Z)/20:4(5Z,8Z,11Z,14Z)/0:0); DG(24:1(15Z)/20:4(8Z,11Z,14Z,17Z)/0:0); DG(24:1(15Z)/20:5(5Z,8Z,11Z,14Z,17Z)/0:0); DG(24:1(15Z)/22:0/0:0); DG(24:1(15Z)/22:1(13Z)/0:0); DG(24:1(15Z)/22:2(13Z,16Z)/0:0); DG(24:1(15Z)/22:4(7Z,10Z,13Z,16Z)/0:0); DG(24:1(15Z)/22:5(4Z,7Z,10Z,13Z,16Z)/0:0); DG(24:1(15Z)/22:5(7Z,10Z,13Z,16Z,19Z)/0:0); DG(24:1(15Z)/22:6(4Z,7Z,10Z,13Z,16Z,19Z)/0:0); DG(24:1(15Z)/24:0/0:0); DG(24:1(15Z)/24:1(15Z)/0:0); Calcium; Adenosine triphosphate; ADP; DG(O-16:0/18:0/0:0) (PMID 12486725); DG(O-18:0/2:0/0:0); DG(14:0/0:0/14:0); DG(14:0/0:0/15:0); DG(14:0/0:0/16:0); DG(14:0/0:0/18:0); DG(14:0/0:0/20:0); DG(14:0/0:0/22:0); DG(14:0/0:0/24:0); DG(14:0/0:0/14:1n5); DG(14:0/0:0/16:1n7); DG(14:0/0:0/18:1n7); DG(14:0/0:0/18:1n9); DG(14:0/0:0/20:1n9); DG(14:0/0:0/20:3n9); DG(14:0/0:0/22:1n9); DG(14:0/0:0/24:1n9); DG(14:0/0:0/18:2n6); DG(14:0/0:0/18:3n6); DG(14:0/0:0/20:2n6); DG(14:0/0:0/20:3n6); DG(14:0/0:0/20:4n6); DG(14:0/0:0/22:2n6); DG(14:0/0:0/22:4n6); DG(14:0/0:0/22:5n6); DG(14:0/0:0/18:3n3); DG(14:0/0:0/18:4n3); DG(14:0/0:0/20:4n3); DG(14:0/0:0/20:5n3); DG(14:0/0:0/22:5n3); DG(14:0/0:0/22:6n3); DG(15:0/0:0/15:0); DG(15:0/0:0/16:0); DG(15:0/0:0/18:0); DG(15:0/0:0/20:0); DG(15:0/0:0/22:0); DG(15:0/0:0/24:0); DG(15:0/0:0/14:1n5); DG(15:0/0:0/16:1n7); DG(15:0/0:0/18:1n7); DG(15:0/0:0/18:1n9); DG(15:0/0:0/20:1n9); DG(15:0/0:0/20:3n9); DG(15:0/0:0/22:1n9); DG(15:0/0:0/24:1n9); DG(15:0/0:0/18:2n6); DG(15:0/0:0/18:3n6); DG(15:0/0:0/20:2n6); DG(15:0/0:0/20:3n6); DG(15:0/0:0/20:4n6); DG(15:0/0:0/22:2n6); DG(15:0/0:0/22:4n6); DG(15:0/0:0/22:5n6); DG(15:0/0:0/18:3n3); DG(15:0/0:0/18:4n3); DG(15:0/0:0/20:4n3); DG(15:0/0:0/20:5n3); DG(15:0/0:0/22:5n3); DG(15:0/0:0/22:6n3); DG(16:0/0:0/18:0); DG(16:0/0:0/20:0); DG(16:0/0:0/22:0); DG(16:0/0:0/24:0); DG(16:0/0:0/14:1n5); DG(16:0/0:0/16:1n7); DG(16:0/0:0/18:1n7); DG(16:0/0:0/18:1n9); DG(16:0/0:0/20:1n9); DG(16:0/0:0/20:3n9); DG(16:0/0:0/22:1n9); DG(16:0/0:0/24:1n9); DG(16:0/0:0/18:2n6); DG(16:0/0:0/18:3n6); DG(16:0/0:0/20:2n6); DG(16:0/0:0/20:3n6); DG(16:0/0:0/20:4n6); DG(16:0/0:0/22:2n6); DG(16:0/0:0/22:4n6); DG(16:0/0:0/22:5n6); DG(16:0/0:0/18:3n3); DG(16:0/0:0/18:4n3); DG(16:0/0:0/20:4n3); DG(16:0/0:0/20:5n3); DG(16:0/0:0/22:5n3); DG(16:0/0:0/22:6n3); DG(18:0/0:0/18:0); DG(18:0/0:0/20:0); DG(18:0/0:0/22:0); DG(18:0/0:0/24:0); DG(18:0/0:0/14:1n5); DG(18:0/0:0/16:1n7); DG(18:0/0:0/18:1n7); DG(18:0/0:0/18:1n9); DG(18:0/0:0/20:1n9); DG(18:0/0:0/20:3n9); DG(18:0/0:0/22:1n9); DG(18:0/0:0/24:1n9); DG(18:0/0:0/18:2n6); DG(18:0/0:0/18:3n6); DG(18:0/0:0/20:2n6); DG(18:0/0:0/20:3n6); DG(18:0/0:0/20:4n6); DG(18:0/0:0/22:2n6); DG(18:0/0:0/22:4n6); DG(18:0/0:0/22:5n6); DG(18:0/0:0/18:3n3); DG(18:0/0:0/18:4n3); DG(18:0/0:0/20:4n3); DG(18:0/0:0/20:5n3); DG(18:0/0:0/22:5n3); DG(18:0/0:0/22:6n3); DG(20:0/0:0/20:0); DG(20:0/0:0/22:0); DG(20:0/0:0/24:0); DG(20:0/0:0/14:1n5); DG(20:0/0:0/16:1n7); DG(20:0/0:0/18:1n7); DG(20:0/0:0/18:1n9); DG(20:0/0:0/20:1n9); DG(20:0/0:0/20:3n9); DG(20:0/0:0/22:1n9); DG(20:0/0:0/24:1n9); DG(20:0/0:0/18:2n6); DG(20:0/0:0/18:3n6); DG(20:0/0:0/20:2n6); DG(20:0/0:0/20:3n6); DG(20:0/0:0/20:4n6); DG(20:0/0:0/22:2n6); DG(20:0/0:0/22:4n6); DG(20:0/0:0/22:5n6); DG(20:0/0:0/18:3n3); DG(20:0/0:0/18:4n3); DG(20:0/0:0/20:4n3); DG(20:0/0:0/20:5n3); DG(20:0/0:0/22:5n3); DG(20:0/0:0/22:6n3); DG(22:0/0:0/22:0); DG(22:0/0:0/24:0); DG(22:0/0:0/14:1n5); DG(22:0/0:0/16:1n7); DG(22:0/0:0/18:1n7); DG(22:0/0:0/18:1n9); DG(22:0/0:0/20:1n9); DG(22:0/0:0/20:3n9); DG(22:0/0:0/22:1n9); DG(22:0/0:0/24:1n9); DG(22:0/0:0/18:2n6); DG(22:0/0:0/18:3n6); DG(22:0/0:0/20:2n6); DG(22:0/0:0/20:3n6); DG(22:0/0:0/20:4n6); DG(22:0/0:0/22:2n6); DG(22:0/0:0/22:4n6); DG(22:0/0:0/22:5n6); DG(22:0/0:0/18:3n3); DG(22:0/0:0/18:4n3); DG(22:0/0:0/20:4n3); DG(22:0/0:0/20:5n3); DG(22:0/0:0/22:5n3); DG(22:0/0:0/22:6n3); DG(24:0/0:0/24:0); DG(24:0/0:0/14:1n5); DG(24:0/0:0/16:1n7); DG(24:0/0:0/18:1n7); DG(24:0/0:0/18:1n9); DG(24:0/0:0/20:1n9); DG(24:0/0:0/20:3n9); DG(24:0/0:0/22:1n9); DG(24:0/0:0/24:1n9); DG(24:0/0:0/18:2n6); DG(24:0/0:0/18:3n6); DG(24:0/0:0/20:2n6); DG(24:0/0:0/20:3n6); DG(24:0/0:0/20:4n6); DG(24:0/0:0/22:2n6); DG(24:0/0:0/22:4n6); DG(24:0/0:0/22:5n6); DG(24:0/0:0/18:3n3); DG(24:0/0:0/18:4n3); DG(24:0/0:0/20:4n3); DG(24:0/0:0/20:5n3); DG(24:0/0:0/22:5n3); DG(24:0/0:0/22:6n3); DG(14:1n5/0:0/14:1n5); DG(14:1n5/0:0/16:1n7); DG(14:1n5/0:0/18:1n7); DG(14:1n5/0:0/18:1n9); DG(14:1n5/0:0/20:1n9); DG(14:1n5/0:0/20:3n9); DG(14:1n5/0:0/22:1n9); DG(14:1n5/0:0/24:1n9); DG(14:1n5/0:0/18:2n6); DG(14:1n5/0:0/18:3n6); DG(14:1n5/0:0/20:2n6); DG(14:1n5/0:0/20:3n6); DG(14:1n5/0:0/20:4n6); DG(14:1n5/0:0/22:2n6); DG(14:1n5/0:0/22:4n6); DG(14:1n5/0:0/22:5n6); DG(14:1n5/0:0/18:3n3); DG(14:1n5/0:0/18:4n3); DG(14:1n5/0:0/20:4n3); DG(14:1n5/0:0/20:5n3); DG(14:1n5/0:0/22:5n3); DG(14:1n5/0:0/22:6n3); DG(16:1n7/0:0/16:1n7); DG(16:1n7/0:0/18:1n7); DG(16:1n7/0:0/18:1n9); DG(16:1n7/0:0/20:1n9); DG(16:1n7/0:0/20:3n9); DG(16:1n7/0:0/22:1n9); DG(16:1n7/0:0/24:1n9); DG(16:1n7/0:0/18:2n6); DG(16:1n7/0:0/18:3n6); DG(16:1n7/0:0/20:2n6); DG(16:1n7/0:0/20:3n6); DG(16:1n7/0:0/20:4n6); DG(16:1n7/0:0/22:2n6); DG(16:1n7/0:0/22:4n6); DG(16:1n7/0:0/22:5n6); DG(16:1n7/0:0/18:3n3); DG(16:1n7/0:0/18:4n3); DG(16:1n7/0:0/20:4n3); DG(16:1n7/0:0/20:5n3); DG(16:1n7/0:0/22:5n3); DG(16:1n7/0:0/22:6n3); DG(18:1n7/0:0/18:1n7); DG(18:1n7/0:0/18:1n9); DG(18:1n7/0:0/20:1n9); DG(18:1n7/0:0/20:3n9); DG(18:1n7/0:0/22:1n9); DG(18:1n7/0:0/24:1n9); DG(18:1n7/0:0/18:2n6); DG(18:1n7/0:0/18:3n6); DG(18:1n7/0:0/20:2n6); DG(18:1n7/0:0/20:3n6); DG(18:1n7/0:0/20:4n6); DG(18:1n7/0:0/22:2n6); DG(18:1n7/0:0/22:4n6); DG(18:1n7/0:0/22:5n6); DG(18:1n7/0:0/18:3n3); DG(18:1n7/0:0/18:4n3); DG(18:1n7/0:0/20:4n3); DG(18:1n7/0:0/20:5n3); DG(18:1n7/0:0/22:5n3); DG(18:1n7/0:0/22:6n3); DG(18:1n9/0:0/18:1n9); DG(18:1n9/0:0/20:1n9); DG(18:1n9/0:0/20:3n9); DG(18:1n9/0:0/22:1n9); DG(18:1n9/0:0/24:1n9); DG(18:1n9/0:0/18:2n6); DG(18:1n9/0:0/18:3n6); DG(18:1n9/0:0/20:2n6); DG(18:1n9/0:0/20:3n6); DG(18:1n9/0:0/20:4n6); DG(18:1n9/0:0/22:2n6); DG(18:1n9/0:0/22:4n6); DG(18:1n9/0:0/22:5n6); DG(18:1n9/0:0/18:3n3); DG(18:1n9/0:0/18:4n3); DG(18:1n9/0:0/20:4n3); DG(18:1n9/0:0/20:5n3); DG(18:1n9/0:0/22:5n3); DG(18:1n9/0:0/22:6n3); DG(20:1n9/0:0/20:1n9); DG(20:1n9/0:0/20:3n9); DG(20:1n9/0:0/22:1n9); DG(20:1n9/0:0/24:1n9); DG(20:1n9/0:0/18:2n6); DG(20:1n9/0:0/18:3n6); DG(20:1n9/0:0/20:2n6); DG(20:1n9/0:0/20:3n6); DG(20:1n9/0:0/20:4n6); DG(20:1n9/0:0/22:2n6); DG(20:1n9/0:0/22:4n6); DG(20:1n9/0:0/22:5n6); DG(20:1n9/0:0/18:3n3); DG(20:1n9/0:0/18:4n3); DG(20:1n9/0:0/20:4n3); DG(20:1n9/0:0/20:5n3); DG(20:1n9/0:0/22:5n3); DG(20:1n9/0:0/22:6n3); DG(20:3n9/0:0/20:3n9); DG(20:3n9/0:0/22:1n9); DG(20:3n9/0:0/24:1n9); DG(20:3n9/0:0/18:2n6); DG(20:3n9/0:0/18:3n6); DG(20:3n9/0:0/20:2n6); DG(20:3n9/0:0/20:3n6); DG(20:3n9/0:0/20:4n6); DG(20:3n9/0:0/22:2n6); DG(20:3n9/0:0/22:4n6); DG(20:3n9/0:0/22:5n6); DG(20:3n9/0:0/18:3n3); DG(20:3n9/0:0/18:4n3); DG(20:3n9/0:0/20:4n3); DG(20:3n9/0:0/20:5n3); DG(20:3n9/0:0/22:5n3); DG(20:3n9/0:0/22:6n3); DG(22:1n9/0:0/22:1n9); DG(22:1n9/0:0/24:1n9); DG(22:1n9/0:0/18:2n6); DG(22:1n9/0:0/18:3n6); DG(22:1n9/0:0/20:2n6); DG(22:1n9/0:0/20:3n6); DG(22:1n9/0:0/20:4n6); DG(22:1n9/0:0/22:2n6); DG(22:1n9/0:0/22:4n6); DG(22:1n9/0:0/22:5n6); DG(22:1n9/0:0/18:3n3); DG(22:1n9/0:0/18:4n3); DG(22:1n9/0:0/20:4n3); DG(22:1n9/0:0/20:5n3); DG(22:1n9/0:0/22:5n3); DG(22:1n9/0:0/22:6n3); DG(24:1n9/0:0/24:1n9); DG(24:1n9/0:0/18:2n6); DG(24:1n9/0:0/18:3n6); DG(24:1n9/0:0/20:2n6); DG(24:1n9/0:0/20:3n6); DG(24:1n9/0:0/20:4n6); DG(24:1n9/0:0/22:2n6); DG(24:1n9/0:0/22:4n6); DG(24:1n9/0:0/22:5n6); DG(24:1n9/0:0/18:3n3); DG(24:1n9/0:0/18:4n3); DG(24:1n9/0:0/20:4n3); DG(24:1n9/0:0/20:5n3); DG(24:1n9/0:0/22:5n3); DG(24:1n9/0:0/22:6n3); DG(18:2n6/0:0/18:2n6); DG(18:2n6/0:0/18:3n6); DG(18:2n6/0:0/20:2n6); DG(18:2n6/0:0/20:3n6); DG(18:2n6/0:0/20:4n6); DG(18:2n6/0:0/22:2n6); DG(18:2n6/0:0/22:4n6); DG(18:2n6/0:0/22:5n6); DG(18:2n6/0:0/18:3n3); DG(18:2n6/0:0/18:4n3); DG(18:2n6/0:0/20:4n3); DG(18:2n6/0:0/20:5n3); DG(18:2n6/0:0/22:5n3); DG(18:2n6/0:0/22:6n3); DG(18:3n6/0:0/18:3n6); DG(18:3n6/0:0/20:2n6); DG(18:3n6/0:0/20:3n6); DG(18:3n6/0:0/20:4n6); DG(18:3n6/0:0/22:2n6); DG(18:3n6/0:0/22:4n6); DG(18:3n6/0:0/22:5n6); DG(18:3n6/0:0/18:3n3); DG(18:3n6/0:0/18:4n3); DG(18:3n6/0:0/20:4n3); DG(18:3n6/0:0/20:5n3); DG(18:3n6/0:0/22:5n3); DG(18:3n6/0:0/22:6n3); DG(20:2n6/0:0/20:2n6); DG(20:2n6/0:0/20:3n6); DG(20:2n6/0:0/20:4n6); DG(20:2n6/0:0/22:2n6); DG(20:2n6/0:0/22:4n6); DG(20:2n6/0:0/22:5n6); DG(20:2n6/0:0/18:3n3); DG(20:2n6/0:0/18:4n3); DG(20:2n6/0:0/20:4n3); DG(20:2n6/0:0/20:5n3); DG(20:2n6/0:0/22:5n3); DG(20:2n6/0:0/22:6n3); DG(20:3n6/0:0/20:3n6); DG(20:3n6/0:0/20:4n6); DG(20:3n6/0:0/22:2n6); DG(20:3n6/0:0/22:4n6); DG(20:3n6/0:0/22:5n6); DG(20:3n6/0:0/18:3n3); DG(20:3n6/0:0/18:4n3); DG(20:3n6/0:0/20:4n3); DG(20:3n6/0:0/20:5n3); DG(20:3n6/0:0/22:5n3); DG(20:3n6/0:0/22:6n3); DG(20:4n6/0:0/20:4n6); DG(20:4n6/0:0/22:2n6); DG(20:4n6/0:0/22:4n6); DG(20:4n6/0:0/22:5n6); DG(20:4n6/0:0/18:3n3); DG(20:4n6/0:0/18:4n3); DG(20:4n6/0:0/20:4n3); DG(20:4n6/0:0/20:5n3); DG(20:4n6/0:0/22:5n3); DG(20:4n6/0:0/22:6n3); DG(22:2n6/0:0/22:2n6); DG(22:2n6/0:0/22:4n6); DG(22:2n6/0:0/22:5n6); DG(22:2n6/0:0/18:3n3); DG(22:2n6/0:0/18:4n3); DG(22:2n6/0:0/20:4n3); DG(22:2n6/0:0/20:5n3); DG(22:2n6/0:0/22:5n3); DG(22:2n6/0:0/22:6n3); DG(22:4n6/0:0/22:4n6); DG(22:4n6/0:0/22:5n6); DG(22:4n6/0:0/18:3n3); DG(22:4n6/0:0/18:4n3); DG(22:4n6/0:0/20:4n3); DG(22:4n6/0:0/20:5n3); DG(22:4n6/0:0/22:5n3); DG(22:4n6/0:0/22:6n3); DG(22:5n6/0:0/22:5n6); DG(22:5n6/0:0/18:3n3); DG(22:5n6/0:0/18:4n3); DG(22:5n6/0:0/20:4n3); DG(22:5n6/0:0/20:5n3); DG(22:5n6/0:0/22:5n3); DG(22:5n6/0:0/22:6n3); DG(18:3n3/0:0/18:3n3); DG(18:3n3/0:0/18:4n3); DG(18:3n3/0:0/20:4n3); DG(18:3n3/0:0/20:5n3); DG(18:3n3/0:0/22:5n3); DG(18:3n3/0:0/22:6n3); DG(18:4n3/0:0/18:4n3); DG(18:4n3/0:0/20:4n3); DG(18:4n3/0:0/20:5n3); DG(18:4n3/0:0/22:5n3); DG(18:4n3/0:0/22:6n3); DG(20:4n3/0:0/20:4n3); DG(20:4n3/0:0/20:5n3); DG(20:4n3/0:0/22:5n3); DG(20:4n3/0:0/22:6n3); DG(20:5n3/0:0/20:5n3); DG(20:5n3/0:0/22:5n3); DG(20:5n3/0:0/22:6n3); DG(22:5n3/0:0/22:5n3); DG(22:5n3/0:0/22:6n3); DG(22:6n3/0:0/22:6n3)

## Gene Ontology
Function: protein kinase activity; protein serine/threonine kinase activity; ion binding; kinase activity; cation binding; metal ion binding; binding; catalytic activity; transition metal ion binding; zinc ion binding; transferase activity; transferase activity, transferring phosphorus-containing groups; atp binding; adenyl ribonucleotide binding; nucleoside binding; purine nucleoside binding; adenyl nucleotide binding
Process: cellular metabolic process; signaling pathway; phosphorus metabolic process; phosphate metabolic process; metabolic process; intracellular signaling pathway; protein amino acid phosphorylation; signaling; phosphorylation

## References
PMID 15489334, PMID 18220336, PMID 17344846, PMID 11724794, PMID 12893243, PMID 10356400, PMID 9566925, PMID 11260256, PMID 8226978, PMID 7607695, PMID 8524286, PMID 11257119, PMID 11713277, PMID 11891849, PMID 12725730, PMID 14570876, PMID 15994303, PMID 15695176, PMID 16452474, PMID 15143057, PMID 15590654, PMID 16125198